Glycine, serine and threonine metabolism in Lactiplantibacillus plantarum WCFS1
Subsystem of LPL_RA2 (Devlin-Moyer/macaw), a genome-scale metabolic model of Lactiplantibacillus plantarum WCFS1. It holds 18 reactions and 29 genes.

1. D-serine ammonia-lyase (R00221), EC 4.3.1.18
   D-Serine ⇌ Ammonia + Pyruvate  (system)
   Genes: lp_2776

2. L-serine ammonia-lyase (R00220), EC 4.3.1.17, 4.3.1.19
   L-Serine ⇌ Ammonia + Pyruvate  (system)
   Genes: lp_0506

3. ATP:L-aspartate 4-phosphotransferase (R00480), EC 2.7.2.4
   ATP + L-Aspartate ⇌ ADP + 4-Phospho-L-aspartate  (system)
   Genes: lp_0979 or lp_2308

4. L-Aspartate-4-semialdehyde:NADP+ oxidoreductase (phosphorylating) (R02291), EC 1.2.1.11
   NADP+ + Orthophosphate + L-Aspartate 4-semialdehyde ⇌ NADPH + H+ + 4-Phospho-L-aspartate  (system)
   Genes: lp_2570 or lp_1346

5. 5,10-Methylenetetrahydrofolate:glycine hydroxymethyltransferase (R00945), EC 2.1.2.1
   H2O + Glycine + 5,10-Methylenetetrahydrofolate ⇌ L-Serine + Tetrahydrofolate  (system)
   Genes: lp_2375

6. L-serine hydro-lyase [adding 1-C-(indol-3-yl)glycerol 3-phosphate; L-tryptophan and glyceraldehyde-3-phosphate-forming] (R02722), EC 4.2.1.20
   L-Serine + Indoleglycerol phosphate ⇌ H2O + L-Tryptophan + D-Glyceraldehyde 3-phosphate  (system)
   Genes: lp_1658 or lp_1657

7. L-cystathionine cysteine-lyase (deaminating; 2-oxobutanoate-forming) (R01001), EC 4.4.1.1
   H2O + L-Cystathionine ⇌ Ammonia + L-Cysteine + 2-Oxobutanoate  (system)
   Genes: lp_0255 or lp_2634

8. D-Glycerate:NAD+ 2-oxidoreductase (R01388), EC 1.1.1.26, 1.1.1.29, 1.1.1.81
   NAD+ + D-Glycerate ⇌ NADH + H+ + Hydroxypyruvate  (system)
   Genes: lp_0785 or lp_2790

9. D-Glycerate:NADP+ 2-oxidoreductase (R01392), EC 1.1.1.79, 1.1.1.81
   NADP+ + D-Glycerate ⇌ NADPH + H+ + Hydroxypyruvate  (system)
   Genes: lp_2790

10. 3-Phospho-D-glycerate:NAD+ 2-oxidoreductase (R01513), EC 1.1.1.95
   NAD+ + 3-Phospho-D-glycerate ⇌ NADH + H+ + 3-Phosphonooxypyruvate  (system)
   Genes: lp_0785 or lp_2790 or lp_0203

11. 3-Phosphoserine:2-oxoglutarate aminotransferase (R04173), EC 2.6.1.52
   2-Oxoglutarate + O-Phospho-L-serine ⇌ L-Glutamate + 3-Phosphonooxypyruvate  (system)
   Genes: lp_0204

12. ATP:L-homoserine O-phosphotransferase (R01771), EC 2.7.1.39
   ATP + L-Homoserine ⇌ ADP + O-Phospho-L-homoserine  (system)
   Genes: lp_0572

13. O-phospho-L-homoserine phosphate-lyase (adding water;L-threonine-forming) (R01466), EC 4.2.3.1
   H2O + O-Phospho-L-homoserine ⇌ Orthophosphate + L-Threonine  (system)
   Genes: lp_2758

14. L-threonine:NAD+ oxidoreductase (R01465), EC 1.1.1.103
   NAD+ + L-Threonine → NADH + H+ + L-2-Amino-3-oxobutanoic acid  (system)
   Genes: lp_3545

15. L-Homoserine:NAD+ oxidoreductase (R01773), EC 1.1.1.3
   NAD+ + L-Homoserine ⇌ NADH + H+ + L-Aspartate 4-semialdehyde  (system)
   Genes: lp_0571 or lp_2535

16. L-homoserine:NADP+ oxidoreductase (R01775), EC 1.1.1.3
   NADP+ + L-Homoserine ⇌ NADPH + H+ + L-Aspartate 4-semialdehyde  (system)
   Genes: lp_0571 or lp_2535

17. dihydrolipoylprotein:NAD+ oxidoreductase (R03815), EC 1.8.1.4
   NAD+ + Dihydrolipoylprotein → NADH + H+ + Lipoylprotein  (system)
   Genes: lp_2151 or lp_1822 or lp_0369 or lp_3267 or lp_1253

18. L-allo-threonine:NADP+ 3-oxidoreductase (R10851), EC 1.1.1.381
   NADP+ + L-Allothreonine → NADPH + H+ + L-2-Amino-3-oxobutanoic acid  (system)
   Genes: lp_3110 or lp_3026 or lp_2851 or lp_3096